Model Exported from COBRA Toolbox (emilpaulitz/PCM): Tyrosine metabolism
Organism: an organism or community that the file does not name
8 reactions and 26 genes.

- O2, oxygen + 2 L-Tyrosine => 2 3,4-Dihydroxy-L-phenylalanine in the chloroplast. 1,2-benzenediol:oxygen oxidoreductase (EC 1.10.3.1, 1.14.18.1), encoded by H0E87_000530 or H0E87_000550 or H0E87_000551 or H0E87_000554 or H0E87_000556 or H0E87_000558.
- O2, oxygen + 2 3,4-Dihydroxy-L-phenylalanine => 2 H2O, water + 2 Dopaquinone in the chloroplast. 3,4-dihydroxy-L-phenylalanine:oxygen oxidoreductase (EC 1.10.3.1, 1.14.18.1), encoded by H0E87_000530 or H0E87_000550 or H0E87_000551 or H0E87_000554 or H0E87_000556 or H0E87_000558.
- O2, oxygen + L-Tyrosine <=> H2O, water + Dopaquinone in the chloroplast. L-Tyrosine,L-dopa:oxygen oxidoreductase (EC 1.10.3.1, 1.14.18.1), encoded by H0E87_000530 or H0E87_000550 or H0E87_000551 or H0E87_000554 or H0E87_000556 or H0E87_000558.
- H2O, water + NAD+ + Succinate semialdehyde => NADH + H+, proton + Succinate in the chloroplast. succinate-semialdehyde:NAD+ oxidoreductase (EC 1.2.1.16, 1.2.1.24), encoded by Potri.016G102000 or Potri.010G174000 or Potri.008G081900. Evidence and GPR from Uniprot or BRENDA
- NADH + H+, proton + 4-Hydroxyphenylacetaldehyde => NAD+ + 4-Hydroxyphenylethanol in the chloroplast. 4-hydroxyphenylethanol:NAD+ oxidoreductase (EC 1.1.1.90), encoded by lcl_JACEGQ020000008.1_prot_KAH8500093.1_513. Evidence and GPR from Uniprot or BRENDA
- 2 H+, proton + Fumarate + Acetoacetate => H2O, water + 4-Fumarylacetoacetate in the chloroplast. 4-fumarylacetoacetate fumarylhydrolase (EC 3.7.1.2), encoded by GRMZM2G177937_T02.CDS or GRMZM2G177937_T01.CDS or GRMZM2G177937_T03.CDS or GRMZM2G088305_T01.CDS or GRMZM2G029566_T02.CDS or GRMZM2G093359_T02.CDS or GRMZM2G029566_T01.CDS or GRMZM2G093359_T01.CDS or GRMZM2G029566_T03.CDS. Evidence and GPR from Uniprot or BRENDA
- S-Adenosylmethionine + N-Methyltyramine => Adenosylhomocysteine + H+, proton + Hordenine in the chloroplast. rxn02771 (EC 2.1.1.-), encoded by lcl_JACEGQ020000004.1_prot_KAH8510324.1_498 or lcl_JACEGQ020000009.1_prot_KAH8497906.1_218 or lcl_JACEGQ020000013.1_prot_KAH8491351.1_703 or lcl_JACEGQ020000019.1_prot_KAH8480806.1_902. Imported from aragem model, gpr from Uniprot
- L-Dopachrome => 5,6-Dihydroxyindole-2-carboxylate in the chloroplast. L-dopachrome delta7-delta2-isomerase (EC 5.3.3.12), encoded by lcl_JACEGQ020000006.1_prot_KAH8505929.1_1994 or lcl_JACEGQ020000006.1_prot_KAH8505930.1_1995 or lcl_JACEGQ020000016.1_prot_KAH8484627.1_15. Evidence and GPR from Uniprot or BRENDA